Cholesterol metabolism in Escherichia coli KTE210
Subsystem of AGORA2 Escherichia coli KTE210, a genome-scale metabolic model of Escherichia coli KTE210, version 2.01. It holds 5 reactions and 5 genes.

reaction | equation | compartment | EC | gene rule | PMID
Dimethylallyltranstransferase | Dimethylallyl diphosphate + Isopentenyl diphosphate => Geranyl diphosphate + Diphosphate | cytosol | 2.5.1.1 | unknown gene and A15U_RS04330 and unknown gene and (A15U_RS17900 or WP_000347235.1) | -
Geranyltranstransferase | Geranyl diphosphate + Isopentenyl diphosphate => Farnesyl diphosphate + Diphosphate | cytosol | 2.5.1.10 | ((WP_000347235.1 or A15U_RS17900) and unknown gene and A15U_RS04330 and unknown gene) or (WP_000347235.1 or A15U_RS17900) | -
Farnesyltranstransferase | Farnesyl diphosphate + Isopentenyl diphosphate => 2-trans,6-trans,10-trans-geranylgeranyl diphosphate(3-) + Diphosphate | cytosol | 2.5.1.29 | A15U_RS04330 | -
Farnesyltranstransferase (Trans, Trans, Cis-Geranylgeranyl Diphosphate-Generating) | Farnesyl diphosphate + Isopentenyl diphosphate => Diphosphate + trans,trans,cis-Geranylgeranyl diphosphate | cytosol | 2.5.1.- | A15U_RS19290 | -
Squalene epoxidase (nad[c]) | H+ + NADH + O2 + squalene => (S)-2,3-epoxysqualene + H2O + NAD+ | cytosol | - | WP_000007286.1 | -